Fatty acid elongation in Owenweeksia hongkongensis (strain DSM 17368 / JCM 12287 / NRRL B-23963)
Subsystem of Path2Models BMID000000140844, a genome-scale metabolic model of Owenweeksia hongkongensis (strain DSM 17368 / JCM 12287 / NRRL B-23963). It holds 9 reactions and 7 genes.
The model assigns no subsystems; reactions are grouped by the KEGG pathway of their KEGG reaction, so a group may be only a fragment of its pathway. Arrows are two-way because the pipeline did not curate directions.

- CoA + 3-oxohexanoyl-CoA <=> acetyl-CoA(4-) + butanoyl-CoA in the intracellular. butanoyl-CoA:acetyl-CoA C-butanoyltransferase (EC 2.3.1.155, 2.3.1.16, 2.3.1.9), encoded by Oweho_1078. KEGG R01177.
- H(+) + NADH(2-) + 3-oxohexanoyl-CoA <=> (S)-3-hydroxyhexanoyl-CoA + NAD(+) in the intracellular. (S)-hydroxyhexanoyl-CoA:NAD+ oxidoreductase (EC 1.1.1.211, 1.1.1.35), encoded by Oweho_1623. KEGG R04748.
- H(+) + NADH(2-) + 3-oxooctanoyl-CoA <=> (S)-3-hydroxyoctanoyl-CoA + NAD(+) in the intracellular. (S)-hydroxyoctanoyl-CoA:NAD+ oxidoreductase (EC 1.1.1.211, 1.1.1.35), encoded by Oweho_1623. KEGG R04745.
- H(+) + NADH(2-) + 3-oxodecanoyl-CoA <=> (S)-3-hydroxydecanoyl-CoA + NAD(+) in the intracellular. (S)-hydroxydecanoyl-CoA:NAD+ oxidoreductase (EC 1.1.1.211, 1.1.1.35), encoded by Oweho_1623. KEGG R04743.
- H2O + trans-dec-2-enoyl-CoA <=> (S)-3-hydroxydecanoyl-CoA in the intracellular. (S)-Hydroxydecanoyl-CoA hydro-lyase (EC 4.2.1.17, 4.2.1.74), encoded by MetaCyc_GHWV_2231_MONOMER or MetaCyc_GHWV_2258_MONOMER or MetaCyc_GHWV_2387_MONOMER. KEGG R04744.
- H(+) + NADH(2-) + 3-oxolauroyl-CoA <=> (S)-3-hydroxylauroyl-CoA + NAD(+) in the intracellular. (S)-3-hydroxydodecanoyl-CoA:NAD+ oxidoreductase (EC 1.1.1.211, 1.1.1.35), encoded by Oweho_1623. KEGG R04741.
- H(+) + NADH(2-) + 3-oxotetradecanoyl-CoA <=> (S)-3-hydroxytetradecanoyl-CoA + NAD(+) in the intracellular. (S)-3-Hydroxytetradecanoyl-CoA:NAD+ oxidoreductase (EC 1.1.1.211, 1.1.1.35), encoded by Oweho_1623. KEGG R04739.
- H(+) + NADH(2-) + 3-oxopalmitoyl-CoA(4-) <=> NAD(+) + (S)-3-hydroxypalmitoyl-CoA in the intracellular. (S)-3-Hydroxyhexadecanoyl-CoA:NAD+ oxidoreductase (EC 1.1.1.211, 1.1.1.35), encoded by Oweho_1623. KEGG R04737.
- H2O + palmitoyl-CoA <=> H(+) + palmitate + CoA in the intracellular. Palmitoyl-CoA hydrolase (EC 3.1.2.2, 3.1.2.22), encoded by Oweho_0225 or MetaCyc_GHWV_940_MONOMER. KEGG R01274.